Cardiolipin Biosynthesis CL(22:5(4Z,7Z,10Z,13Z,16Z)/16:0/20:2(11Z,14Z)/22:5(7Z,10Z,13Z,16Z,19Z)) (SMP0233936, PW235681)

Organism: Homo sapiens
Category: Metabolite Pathway / Metabolic

Summary
Cardiolipin (CL) is an important component of the inner mitochondrial membrane where it constitutes about 20% of the total lipid composition. It is essential for the optimal function of numerous enzymes that are involved in mitochondrial energy metabolism (Wikipedia). Cardiolipin biosynthesis occurs mainly in the mitochondria, but there also exists an alternative synthesis route for CDP-diacylglycerol that takes place in the endoplasmic reticulum. This second route may supplement this pathway. All membrane-localized enzymes are coloured dark green in the image. First, dihydroxyacetone phosphate (or glycerone phosphate) from glycolysis is used by the cytosolic enzyme glycerol-3-phosphate dehydrogenase [NAD(+)] to synthesize sn-glycerol 3-phosphate. Second, the mitochondrial outer membrane enzyme glycerol-3-phosphate acyltransferase esterifies an acyl-group to the sn-1 position of sn-glycerol 3-phosphate to form 1-acyl-sn-glycerol 3-phosphate (lysophosphatidic acid or LPA). Third, the enzyme 1-acyl-sn-glycerol-3-phosphate acyltransferase converts LPA into phosphatidic acid (PA or 1,2-diacyl-sn-glycerol 3-phosphate) by esterifying an acyl-group to the sn-2 position of the glycerol backbone. PA is then transferred to the inner mitochondrial membrane to continue cardiolipin synthesis. Fourth, magnesium-dependent phosphatidate cytidylyltransferase catalyzes the conversion of PA into CDP-diacylglycerol. Fifth, CDP-diacylglycerol--glycerol-3-phosphate 3-phosphatidyltransferase synthesizes phosphatidylglycerophosphate (PGP). Sixth, phosphatidylglycerophosphatase and protein-tyrosine phosphatase dephosphorylates PGP to form phosphatidylglycerol (PG). Last, cardiolipin synthase catalyzes the synthesis of cardiolipin by transferring a phosphatidyl group from a second CDP-diacylglycerol to PG. It requires a divalent metal cation cofactor.

Proteins
Glycerol-3-phosphate dehydrogenase [NAD(+)], cytoplasmic (GPD1, P21695); 1-Acyl-sn-glycerol-3-phosphate acyltransferase epsilon (AGPAT5, Q9NUQ2); Phosphatidate cytidylyltransferase 2 (CDS2, O95674); CDP-diacylglycerol--glycerol-3-phosphate 3-phosphatidyltransferase, mitochondrial (PGS1, Q32NB8); Phosphatidylglycerophosphatase and protein-tyrosine phosphatase 1 (PTPMT1, Q8WUK0); Cardiolipin synthase (CRLS1, Q9UJA2); Glycerol-3-phosphate acyltransferase

Genes in the diagram
GPAM

Metabolites
CDP-DG(22:5(4Z,7Z,10Z,13Z,16Z)/16:0); Coenzyme A; Cytidine monophosphate; Cytidine triphosphate; Dihydroxyacetone phosphate; Glycerol 3-phosphate; Hydrogen Ion; LysoPA(22:5(4Z,7Z,10Z,13Z,16Z)/0:0); NAD; NADH; Osbondoyl-CoA; PA(22:5(4Z,7Z,10Z,13Z,16Z)/16:0); PG(16:0/16:0); PGP(22:5(4Z,7Z,10Z,13Z,16Z)/16:0); Phosphate; Pyrophosphate; Water

Reactions among these elements
1. Cytidine triphosphate + PA(22:5(4Z,7Z,10Z,13Z,16Z)/16:0) => Pyrophosphate + CDP-DG(22:5(4Z,7Z,10Z,13Z,16Z)/16:0); enzyme: Phosphatidate cytidylyltransferase 2 (CDS2)
2. Dihydroxyacetone phosphate + NADH => Glycerol 3-phosphate + NAD; enzyme: Glycerol-3-phosphate dehydrogenase [NAD(+)], cytoplasmic (GPD1)
3. CDP-DG(22:5(4Z,7Z,10Z,13Z,16Z)/16:0) + Glycerol 3-phosphate => PGP(22:5(4Z,7Z,10Z,13Z,16Z)/16:0) + Cytidine monophosphate; enzyme: CDP-diacylglycerol--glycerol-3-phosphate 3-phosphatidyltransferase, mitochondrial (PGS1)
4. Osbondoyl-CoA + Glycerol 3-phosphate => Coenzyme A + LysoPA(22:5(4Z,7Z,10Z,13Z,16Z)/0:0); enzyme: Glycerol-3-phosphate acyltransferase (GPAM)

References
PMID 16678169, PMID 21173190, PMID 22409430, PMID 16460752, PMID 24549054, PMID 7772607, PMID 14702039, PMID 17974005